Cardiolipin Biosynthesis CL(16:1(11Z)/16:1(11Z)/18:1(9Z)/22:1(11Z)) (PW012676)

Organism: Saccharomyces cerevisiae S288C
Source: YMDB

Proteins:
Probable 1-acyl-sn-glycerol-3-phosphate acyltransferase (SLC1, YDL052C, P33333); Glycerol-3-phosphate O-acyltransferase 1 (GPT1, YBL011W, P32784); Glycerol-3-phosphate O-acyltransferase 2 (GPT2, YKR067W, P36148); Lysophospholipid acyltransferase (ALE1, YOR175C, Q08548); CDP-diacylglycerol--glycerol-3-phosphate 3-phosphatidyltransferase (PGS1, YCL004W, P25578); Phosphatidate cytidylyltransferase (CDS1, YBR029C, P38221); Cardiolipin synthase (CRD1, YDL142C, Q07560); Lipase 5 (TGL5, YOR081C, Q12043); Lipase 4 (TGL4, YKR089C, P36165); Phosphatidylglycerophosphatase GEP4, mitochondrial (GEP4, YHR100C, P38812); Taz1p (N1NWI7); Cld1p (N1P9W4); Mitochondrial distribution and morphology protein 35 (MDM35, YKL053C-A, O60200); Mitochondrial distribution and morphology protein 10 (MDM10, YAL010C, P18409); Maintenance of mitochondrial morphology protein 1 (MMM1, YLL006W, P41800); Mitochondrial distribution and morphology protein 34 (MDM34, YGL219C, P53083); Phosphatidate cytidylyltransferase, mitochondrial (TAM41, YGR046W, P53230); Protein UPS1, mitochondrial (UPS1, YLR193C, Q05776); Lysophosphatidic acid:oleoyl-CoA acyltransferase 1 (LOA1, YPR139C, Q06508); Mitochondrial distribution and morphology protein 12 (MDM12, YOL009C, Q92328)

Metabolites:
Coenzyme A; Glycerol 3-phosphate; Pyrophosphate; LPA(16:0/0:0); Cytidine triphosphate; Palmityl-CoA; Dihydroxyacetone phosphate; Cytidine monophosphate; NADPH; NADP; hexadec-2-enoyl-CoA; palmitoyl-CoA; hydron; water; phosphate; PA(16:0/16:1(9Z)); CL(16:1(11Z)/16:1(11Z)/18:1(9Z)/22:1(11Z)); 1-MLCL(0:0/16:0/16:0/16:0); 2-MLCL(16:0/16:0/16:0/0:0); CDP-DG(16:0/16:0); CDP-DG(16:1(11Z)/16:1(11Z)); PA(16:1(11Z)/16:1(11Z)); PGP(16:1(11Z)/16:1(11Z)); PG(16:1(11Z)/16:1(11Z)); Glycerone phosphate

Reactions of these enzymes among the pathway's metabolites:
1. PA(16:1(11Z)/16:1(11Z)) + Hydrogen Ion + Cytidine triphosphate => Pyrophosphate + CDP-DG(16:1(11Z)/16:1(11Z)); enzyme: Phosphatidate cytidylyltransferase (CDS1), Phosphatidate cytidylyltransferase, mitochondrial (TAM41)
2. CDP-DG(16:1(11Z)/16:1(11Z)) + Glycerol 3-phosphate => PGP(16:1(11Z)/16:1(11Z)) + Hydrogen Ion + Cytidine monophosphate; enzyme: CDP-diacylglycerol--glycerol-3-phosphate 3-phosphatidyltransferase (PGS1)
3. PGP(16:1(11Z)/16:1(11Z)) + Water => Phosphate + PG(16:1(11Z)/16:1(11Z)); enzyme: Phosphatidylglycerophosphatase GEP4, mitochondrial (GEP4)
4. PG(16:1(11Z)/16:1(11Z)) + CDP-DG(16:0/16:0) => Cytidine monophosphate + Hydrogen Ion + CL(16:1(11Z)/16:1(11Z)/18:1(9Z)/22:1(11Z)); enzyme: Cardiolipin synthase (CRD1)
5. CL(16:1(11Z)/16:1(11Z)/18:1(9Z)/22:1(11Z)) => 1-MLCL(0:0/16:0/16:0/16:0); enzyme: Cld1p (N1P9W4)
6. 2-MLCL(16:0/16:0/16:0/0:0) => CL(16:1(11Z)/16:1(11Z)/18:1(9Z)/22:1(11Z)); enzyme: Taz1p (N1NWI7)